C5-Branched dibasic acid metabolism - Psychromonas sp. GE-S-Ul-11
KEGG pathway psys00660
Organism: Psychromonas sp. GE-S-Ul-11 (Prokaryotes > Bacteria > other Gammaproteobacteria > Psychromonas)
The steps and any description are KEGG's general ones. This genome's genes are matched to them by orthology.
Only part of this genome's gene assignments is listed here.
Class: Metabolism > Carbohydrate metabolism

Reactions:
Itaconate <=> Itaconyl-CoA. ATP + Itaconate + CoA <=> ADP + Orthophosphate + Itaconyl-CoA (R02404, EC 6.2.1.5). Catalysed by succinyl-CoA synthetase alpha subunit: sucD (ACJ3XG_16745); succinyl-CoA synthetase beta subunit: sucC (ACJ3XG_16750).
